# Pinene, camphor and geraniol degradation - Stenotrophomonas sp. Pemsol
KEGG pathway steo00907
Organism: Stenotrophomonas sp. Pemsol (Prokaryotes > Bacteria > other Gammaproteobacteria > Stenotrophomonas)
Genes are placed on KEGG's reference pathway by orthology. The organism may not use every step.
Only part of this genome's gene assignments is listed here.
Class: Metabolism > Metabolism of terpenoids and polyketides

Reactions:
  3-Hydroxy-3-(4-methylpent-3-en-1-yl)glutaryl-CoA => 7-Methyl-3-oxo-6-octenoyl-CoA. 3-Hydroxy-3-(4-methylpent-3-en-1-yl)glutaryl-CoA <=> 7-Methyl-3-oxo-6-octenoyl-CoA + Acetate (R08090, EC 4.1.3.4). Catalysed by hydroxymethylglutaryl-CoA lyase: PEM_07445.
  7-Methyl-3-oxo-6-octenoyl-CoA => 5-Methylhex-4-enoyl-CoA. 7-Methyl-3-oxo-6-octenoyl-CoA + CoA <=> 5-Methylhex-4-enoyl-CoA + Acetyl-CoA (R08091, EC 2.3.1.16). Catalysed by acetyl-CoA acyltransferase: PEM_06810.
  (2E)-5-Methylhexa-2,4-dienoyl-CoA => 3-Hydroxy-5-methylhex-4-enoyl-CoA. (2E)-5-Methylhexa-2,4-dienoyl-CoA + H2O <=> 3-Hydroxy-5-methylhex-4-enoyl-CoA (R08093, EC 4.2.1.17). Catalysed by 3-hydroxyacyl-CoA dehydrogenase / enoyl-CoA hydratase / 3-hydroxybutyryl-CoA epimerase: PEM_12340.
  3-Hydroxy-5-methylhex-4-enoyl-CoA => 5-Methyl-3-oxo-4-hexenoyl-CoA. 3-Hydroxy-5-methylhex-4-enoyl-CoA + NAD+ <=> 5-Methyl-3-oxo-4-hexenoyl-CoA + NADH + H+ (R08094, EC 1.1.1.35). Catalysed by 3-hydroxyacyl-CoA dehydrogenase / enoyl-CoA hydratase / 3-hydroxybutyryl-CoA epimerase: PEM_12340.
  5-Methyl-3-oxo-4-hexenoyl-CoA => 3-Methylcrotonyl-CoA. 5-Methyl-3-oxo-4-hexenoyl-CoA + CoA <=> 3-Methylcrotonyl-CoA + Acetyl-CoA (R08095, EC 2.3.1.16). Catalysed by acetyl-CoA acyltransferase: PEM_06810.
  cis-2-Methyl-5-isopropylhexa-2,5-dienoyl-CoA => 3-Hydroxy-2,6-dimethyl-5-methylene-heptanoyl-CoA. cis-2-Methyl-5-isopropylhexa-2,5-dienoyl-CoA + H2O <=> 3-Hydroxy-2,6-dimethyl-5-methylene-heptanoyl-CoA (R06411, EC 4.2.1.17). Catalysed by 3-hydroxyacyl-CoA dehydrogenase / enoyl-CoA hydratase / 3-hydroxybutyryl-CoA epimerase: PEM_12340.
  trans-2-Methyl-5-isopropylhexa-2,5-dienoyl-CoA => 3-Hydroxy-2,6-dimethyl-5-methylene-heptanoyl-CoA. trans-2-Methyl-5-isopropylhexa-2,5-dienoyl-CoA + H2O <=> 3-Hydroxy-2,6-dimethyl-5-methylene-heptanoyl-CoA (R06412, EC 4.2.1.17). Catalysed by 3-hydroxyacyl-CoA dehydrogenase / enoyl-CoA hydratase / 3-hydroxybutyryl-CoA epimerase: PEM_12340.
  Links (R)-(+)-Citronellal and Citronellate. (R)-(+)-Citronellal + NAD+ + H2O <=> Citronellate + NADH + H+ (R08087, EC 1.2.1.-). Catalysed by citronellol/citronellal dehydrogenase: PEM_14055.
  Links (S)-(-)-Citronellal and Citronellate. (S)-(-)-Citronellal + NAD+ + H2O <=> Citronellate + NADH + H+ (R08096, EC 1.2.1.-). Catalysed by citronellol/citronellal dehydrogenase: PEM_14055.
  Links beta-Citronellol and (R)-(+)-Citronellal. beta-Citronellol + NAD+ <=> (R)-(+)-Citronellal + NADH + H+ (R10125, EC 1.1.1.-). Catalysed by citronellol/citronellal dehydrogenase: PEM_14055.
  Links (-)-Citronellol and (S)-(-)-Citronellal. (-)-Citronellol + NAD+ <=> (S)-(-)-Citronellal + NADH + H+ (R10126, EC 1.1.1.-). Catalysed by citronellol/citronellal dehydrogenase: PEM_14055.
